One subsystem of E. coli iJR904 (bioasp/meneco-pp), a genome-scale metabolic model of an organism or community that the file does not name: 4 reactions.
The model file names no subsystems; reactions are grouped by the subsystem or pathway that their identifiers have in BiGG, VMH, KEGG or MetaCyc, so a group may be only a fragment of its pathway.

- Cytidine [periplasm] + H+ [periplasm] <=> H+ [cytosol] + Cytidine [cytosol]. CYTDt2rpp, no gene assigned.
- Glycine [periplasm] + H+ [periplasm] <=> H+ [cytosol] + Glycine [cytosol]. GLYt2rpp, no gene assigned.
- H+ [periplasm] + Uracil [periplasm] <=> H+ [cytosol] + Uracil [cytosol]. URAt2rpp, no gene assigned.
- H+ [periplasm] + Uridine [periplasm] <=> H+ [cytosol] + Uridine [cytosol]. URIt2rpp, no gene assigned.

Subsystem: Transport, periplasmatic